# Cardiolipin Biosynthesis CL(15:0/16:0/19:0/i-19:0) (SMP0204745)

Organism: Homo sapiens
Category: Metabolic

## Description
Cardiolipin (CL) is an important component of the inner mitochondrial membrane where it constitutes about 20% of the total lipid composition. It is essential for the optimal function of numerous enzymes that are involved in mitochondrial energy metabolism (Wikipedia). Cardiolipin biosynthesis occurs mainly in the mitochondria, but there also exists an alternative synthesis route for CDP-diacylglycerol that takes place in the endoplasmic reticulum. This second route may supplement this pathway. All membrane-localized enzymes are coloured dark green in the image. First, dihydroxyacetone phosphate (or glycerone phosphate) from glycolysis is used by the cytosolic enzyme glycerol-3-phosphate dehydrogenase [NAD(+)] to synthesize sn-glycerol 3-phosphate. Second, the mitochondrial outer membrane enzyme glycerol-3-phosphate acyltransferase esterifies an acyl-group to the sn-1 position of sn-glycerol 3-phosphate to form 1-acyl-sn-glycerol 3-phosphate (lysophosphatidic acid or LPA). Third, the enzyme 1-acyl-sn-glycerol-3-phosphate acyltransferase converts LPA into phosphatidic acid (PA or 1,2-diacyl-sn-glycerol 3-phosphate) by esterifying an acyl-group to the sn-2 position of the glycerol backbone. PA is then transferred to the inner mitochondrial membrane to continue cardiolipin synthesis. Fourth, magnesium-dependent phosphatidate cytidylyltransferase catalyzes the conversion of PA into CDP-diacylglycerol. Fifth, CDP-diacylglycerol--glycerol-3-phosphate 3-phosphatidyltransferase synthesizes phosphatidylglycerophosphate (PGP). Sixth, phosphatidylglycerophosphatase and protein-tyrosine phosphatase dephosphorylates PGP to form phosphatidylglycerol (PG). Last, cardiolipin synthase catalyzes the synthesis of cardiolipin by transferring a phosphatidyl group from a second CDP-diacylglycerol to PG. It requires a divalent metal cation cofactor.

## References
PMID 16678169, PMID 21173190, PMID 22409430, PMID 16460752, PMID 24549054, PMID 7772607, PMID 14702039, PMID 17974005